Anaplerotic Reactions in Escherichia coli O157:H7 str. TW14359 (genome 544404.4)
Subsystem of BiGGr 544404_4, a genome-scale metabolic model of Escherichia coli O157:H7 str. TW14359 (genome 544404.4). It holds 7 reactions and 9 genes.
The model file names no subsystems; reactions are grouped by the subsystem or pathway that their identifiers have in BiGG, VMH, KEGG or MetaCyc, so a group may be only a fragment of its pathway.

- isocitrate(3-) → glyoxylate + succinate(2-) in the cytosol. Isocitrate lyase (EC 4.1.3.1), encoded by HGFPPMCE_05080.
- acetyl-CoA(4-) + glyoxylate + H2O → coenzyme A(4-) + hydron + (S)-malate(2-) in the cytosol. malate synthase (EC 2.3.3.9), encoded by HGFPPMCE_05079.
- (S)-malate(2-) + NAD(1-) → CO2 + NADH(2-) + pyruvate in the cytosol. malic enzyme (NAD) (EC 1.1.1.38, 1.1.1.39), encoded by HGFPPMCE_01946.
- (S)-malate(2-) + NADP(3-) → CO2 + NADPH(4-) + pyruvate in the cytosol. malic enzyme (NADP) (EC 1.1.1.40), encoded by HGFPPMCE_03410.
- H2O + triphosphate(4-) → hydron + phosphate + diphosphate(3-) in the cytosol. inorganic triphosphatase (EC 3.6.1.25), encoded by HGFPPMCE_03451 or HGFPPMCE_03698 or HGFPPMCE_04031.
- ATP(4-) + oxaloacetate(2-) → ADP(3-) + CO2 + phosphonatoenolpyruvate in the cytosol. phosphoenolpyruvate carboxykinase (EC 4.1.1.49), encoded by HGFPPMCE_04354.
- CO2 + H2O + phosphonatoenolpyruvate → hydron + oxaloacetate(2-) + phosphate in the cytosol. phosphoenolpyruvate carboxylase (EC 4.1.1.31), encoded by HGFPPMCE_05019.